Pathway: Fatty acid degradation - Enterobacter sp. PGRG2
KEGG pathway enj00071
Organism: Enterobacter sp. PGRG2 (Prokaryotes > Bacteria > Enterobacteria > Enterobacter)
Projected from a reference pathway through KEGG orthologs, so not all of it need apply to this organism.
Class: Metabolism > Lipid metabolism

beta-Oxidation (module M00087, complete in this genome):
Step 1: Palmitoyl-CoA => trans-Hexadec-2-enoyl-CoA. Palmitoyl-CoA + FAD <=> trans-Hexadec-2-enoyl-CoA + FADH2 (R01279, EC 1.3.99.-). Catalysed by acyl-CoA dehydrogenase: fadE (QRD42_09020).
Step 2: trans-Hexadec-2-enoyl-CoA <=> (S)-3-Hydroxyhexadecanoyl-CoA. (S)-3-Hydroxyhexadecanoyl-CoA <=> trans-Hexadec-2-enoyl-CoA + H2O (R04738, EC 4.2.1.17). Catalysed by 3-hydroxyacyl-CoA dehydrogenase / enoyl-CoA hydratase / 3-hydroxybutyryl-CoA epimerase: fadJ (QRD42_10485); 3-hydroxyacyl-CoA dehydrogenase / enoyl-CoA hydratase / 3-hydroxybutyryl-CoA epimerase / enoyl-CoA isomerase: fadB (QRD42_06055).
Step 3: (S)-3-Hydroxyhexadecanoyl-CoA <=> 3-Oxopalmitoyl-CoA. (S)-3-Hydroxyhexadecanoyl-CoA + NAD+ <=> 3-Oxopalmitoyl-CoA + NADH + H+ (R04737, EC 1.1.1.35). Catalysed by 3-hydroxyacyl-CoA dehydrogenase / enoyl-CoA hydratase / 3-hydroxybutyryl-CoA epimerase: fadJ; 3-hydroxyacyl-CoA dehydrogenase / enoyl-CoA hydratase / 3-hydroxybutyryl-CoA epimerase / enoyl-CoA isomerase: fadB.
Step 4: 3-Oxopalmitoyl-CoA <=> Tetradecanoyl-CoA + Acetyl-CoA. Tetradecanoyl-CoA + Acetyl-CoA <=> CoA + 3-Oxopalmitoyl-CoA (R03991, EC 2.3.1.16). Catalysed by acetyl-CoA acyltransferase: fadA (QRD42_06050), fadI (QRD42_10480).
Step 5: Tetradecanoyl-CoA => trans-Tetradec-2-enoyl-CoA. Tetradecanoyl-CoA + FAD <=> trans-Tetradec-2-enoyl-CoA + FADH2 (R03990, EC 1.3.99.-). Catalysed by acyl-CoA dehydrogenase: fadE.
Step 6: trans-Tetradec-2-enoyl-CoA <=> (S)-3-Hydroxytetradecanoyl-CoA. (S)-3-Hydroxytetradecanoyl-CoA <=> trans-Tetradec-2-enoyl-CoA + H2O (R04740, EC 4.2.1.17). Catalysed by 3-hydroxyacyl-CoA dehydrogenase / enoyl-CoA hydratase / 3-hydroxybutyryl-CoA epimerase: fadJ; 3-hydroxyacyl-CoA dehydrogenase / enoyl-CoA hydratase / 3-hydroxybutyryl-CoA epimerase / enoyl-CoA isomerase: fadB.
Step 7: (S)-3-Hydroxytetradecanoyl-CoA <=> 3-Oxotetradecanoyl-CoA. (S)-3-Hydroxytetradecanoyl-CoA + NAD+ <=> 3-Oxotetradecanoyl-CoA + NADH (R04739, EC 1.1.1.35). Catalysed by 3-hydroxyacyl-CoA dehydrogenase / enoyl-CoA hydratase / 3-hydroxybutyryl-CoA epimerase: fadJ; 3-hydroxyacyl-CoA dehydrogenase / enoyl-CoA hydratase / 3-hydroxybutyryl-CoA epimerase / enoyl-CoA isomerase: fadB.
Step 8: 3-Oxotetradecanoyl-CoA <=> Lauroyl-CoA + Acetyl-CoA. Lauroyl-CoA + Acetyl-CoA <=> CoA + 3-Oxotetradecanoyl-CoA (R03858, EC 2.3.1.16). Catalysed by acetyl-CoA acyltransferase: fadA, fadI.
Step 9: Lauroyl-CoA => 2-trans-Dodecenoyl-CoA. Lauroyl-CoA + FAD <=> 2-trans-Dodecenoyl-CoA + FADH2 (R03857, EC 1.3.99.-). Catalysed by acyl-CoA dehydrogenase: fadE.
Step 10: 2-trans-Dodecenoyl-CoA <=> (S)-3-Hydroxydodecanoyl-CoA. (S)-3-Hydroxydodecanoyl-CoA <=> 2-trans-Dodecenoyl-CoA + H2O (R04170, EC 4.2.1.17). Catalysed by 3-hydroxyacyl-CoA dehydrogenase / enoyl-CoA hydratase / 3-hydroxybutyryl-CoA epimerase: fadJ; 3-hydroxyacyl-CoA dehydrogenase / enoyl-CoA hydratase / 3-hydroxybutyryl-CoA epimerase / enoyl-CoA isomerase: fadB.
Step 11: (S)-3-Hydroxydodecanoyl-CoA <=> 3-Oxododecanoyl-CoA. (S)-3-Hydroxydodecanoyl-CoA + NAD+ <=> 3-Oxododecanoyl-CoA + NADH + H+ (R04741, EC 1.1.1.35). Catalysed by 3-hydroxyacyl-CoA dehydrogenase / enoyl-CoA hydratase / 3-hydroxybutyryl-CoA epimerase: fadJ; 3-hydroxyacyl-CoA dehydrogenase / enoyl-CoA hydratase / 3-hydroxybutyryl-CoA epimerase / enoyl-CoA isomerase: fadB.
Step 12: 3-Oxododecanoyl-CoA <=> Decanoyl-CoA + Acetyl-CoA. Decanoyl-CoA + Acetyl-CoA <=> CoA + 3-Oxododecanoyl-CoA (R04742, EC 2.3.1.16). Catalysed by acetyl-CoA acyltransferase: fadA, fadI.
Step 13: Decanoyl-CoA => trans-Dec-2-enoyl-CoA. Decanoyl-CoA + FAD <=> trans-Dec-2-enoyl-CoA + FADH2 (R04754, EC 1.3.99.-). Catalysed by acyl-CoA dehydrogenase: fadE.
Step 14: trans-Dec-2-enoyl-CoA <=> (S)-Hydroxydecanoyl-CoA. (S)-Hydroxydecanoyl-CoA <=> trans-Dec-2-enoyl-CoA + H2O (R04744, EC 4.2.1.17). Catalysed by 3-hydroxyacyl-CoA dehydrogenase / enoyl-CoA hydratase / 3-hydroxybutyryl-CoA epimerase: fadJ; 3-hydroxyacyl-CoA dehydrogenase / enoyl-CoA hydratase / 3-hydroxybutyryl-CoA epimerase / enoyl-CoA isomerase: fadB.
Step 15: (S)-Hydroxydecanoyl-CoA <=> 3-Oxodecanoyl-CoA. Reaction R04743. No gene is listed for this step.
Step 16: 3-Oxodecanoyl-CoA <=> Octanoyl-CoA + Acetyl-CoA. Octanoyl-CoA + Acetyl-CoA <=> CoA + 3-Oxodecanoyl-CoA (R03778, EC 2.3.1.16). Catalysed by acetyl-CoA acyltransferase: fadA, fadI.
Step 17: Octanoyl-CoA => trans-Oct-2-enoyl-CoA. Octanoyl-CoA + FAD <=> trans-Oct-2-enoyl-CoA + FADH2 (R03777, EC 1.3.99.-). Catalysed by acyl-CoA dehydrogenase: fadE.
Step 18: trans-Oct-2-enoyl-CoA <=> (S)-3-Hydroxyoctanoyl-CoA. (S)-3-Hydroxyoctanoyl-CoA <=> trans-Oct-2-enoyl-CoA + H2O (R04746, EC 4.2.1.17). Catalysed by 3-hydroxyacyl-CoA dehydrogenase / enoyl-CoA hydratase / 3-hydroxybutyryl-CoA epimerase: fadJ; 3-hydroxyacyl-CoA dehydrogenase / enoyl-CoA hydratase / 3-hydroxybutyryl-CoA epimerase / enoyl-CoA isomerase: fadB.
Step 19: (S)-3-Hydroxyoctanoyl-CoA <=> 3-Oxooctanoyl-CoA. (S)-3-Hydroxyoctanoyl-CoA + NAD+ <=> 3-Oxooctanoyl-CoA + NADH + H+ (R04745, EC 1.1.1.35). Catalysed by 3-hydroxyacyl-CoA dehydrogenase / enoyl-CoA hydratase / 3-hydroxybutyryl-CoA epimerase: fadJ; 3-hydroxyacyl-CoA dehydrogenase / enoyl-CoA hydratase / 3-hydroxybutyryl-CoA epimerase / enoyl-CoA isomerase: fadB.
Step 20: 3-Oxooctanoyl-CoA <=> Hexanoyl-CoA + Acetyl-CoA. Hexanoyl-CoA + Acetyl-CoA <=> CoA + 3-Oxooctanoyl-CoA (R04747, EC 2.3.1.16). Catalysed by acetyl-CoA acyltransferase: fadA, fadI.
Step 21: Hexanoyl-CoA => trans-Hex-2-enoyl-CoA. Hexanoyl-CoA + FAD <=> trans-Hex-2-enoyl-CoA + FADH2 (R04751, EC 1.3.99.-). Catalysed by acyl-CoA dehydrogenase: fadE.
Step 22: trans-Hex-2-enoyl-CoA <=> (S)-Hydroxyhexanoyl-CoA. (S)-Hydroxyhexanoyl-CoA <=> trans-Hex-2-enoyl-CoA + H2O (R04749, EC 4.2.1.17). Catalysed by 3-hydroxyacyl-CoA dehydrogenase / enoyl-CoA hydratase / 3-hydroxybutyryl-CoA epimerase: fadJ; 3-hydroxyacyl-CoA dehydrogenase / enoyl-CoA hydratase / 3-hydroxybutyryl-CoA epimerase / enoyl-CoA isomerase: fadB.
Step 23: (S)-Hydroxyhexanoyl-CoA <=> 3-Oxohexanoyl-CoA. (S)-Hydroxyhexanoyl-CoA + NAD+ <=> 3-Oxohexanoyl-CoA + NADH + H+ (R04748, EC 1.1.1.35). Catalysed by 3-hydroxyacyl-CoA dehydrogenase / enoyl-CoA hydratase / 3-hydroxybutyryl-CoA epimerase: fadJ; 3-hydroxyacyl-CoA dehydrogenase / enoyl-CoA hydratase / 3-hydroxybutyryl-CoA epimerase / enoyl-CoA isomerase: fadB.
Step 24: 3-Oxohexanoyl-CoA <=> Butanoyl-CoA + Acetyl-CoA. Acetyl-CoA + Butanoyl-CoA <=> CoA + 3-Oxohexanoyl-CoA (R01177, EC 2.3.1.16, 2.3.1.9). Catalysed by acetyl-CoA C-acetyltransferase: QRD42_01055; acetyl-CoA acyltransferase: fadA, fadI.
Step 25: Butanoyl-CoA => Crotonoyl-CoA. Butanoyl-CoA + FAD <=> FADH2 + Crotonoyl-CoA (R01175, EC 1.3.99.-). Catalysed by acyl-CoA dehydrogenase: fadE.
Step 26: Crotonoyl-CoA <=> (S)-3-Hydroxybutanoyl-CoA. (S)-3-Hydroxybutanoyl-CoA <=> Crotonoyl-CoA + H2O (R03026, EC 4.2.1.17). Catalysed by 3-hydroxyacyl-CoA dehydrogenase / enoyl-CoA hydratase / 3-hydroxybutyryl-CoA epimerase: fadJ; 3-hydroxyacyl-CoA dehydrogenase / enoyl-CoA hydratase / 3-hydroxybutyryl-CoA epimerase / enoyl-CoA isomerase: fadB.
Step 27: (S)-3-Hydroxybutanoyl-CoA <=> Acetoacetyl-CoA. (S)-3-Hydroxybutanoyl-CoA + NAD+ <=> Acetoacetyl-CoA + NADH + H+ (R01975, EC 1.1.1.35). Catalysed by 3-hydroxyacyl-CoA dehydrogenase / enoyl-CoA hydratase / 3-hydroxybutyryl-CoA epimerase: fadJ; 3-hydroxyacyl-CoA dehydrogenase / enoyl-CoA hydratase / 3-hydroxybutyryl-CoA epimerase / enoyl-CoA isomerase: fadB.
Step 28: Acetoacetyl-CoA <=> Acetyl-CoA. 2 Acetyl-CoA <=> CoA + Acetoacetyl-CoA (R00238, EC 2.3.1.16, 2.3.1.9). Catalysed by acetyl-CoA C-acetyltransferase: QRD42_01055; acetyl-CoA acyltransferase: fadA, fadI.

Further reactions:
  Hexadecanoic acid <=> Palmitoyl-CoA. ATP + Hexadecanoic acid + CoA <=> AMP + Palmitoyl-CoA + Diphosphate (R01280, EC 6.2.1.3). Catalysed by long-chain-fatty-acid---CoA ligase: fadD (QRD42_16025).
  (S)-3-Hydroxybutanoyl-CoA <=> (R)-3-Hydroxybutanoyl-CoA (R03276, EC 5.1.2.3). Catalysed by 3-hydroxyacyl-CoA dehydrogenase / enoyl-CoA hydratase / 3-hydroxybutyryl-CoA epimerase: fadJ; 3-hydroxyacyl-CoA dehydrogenase / enoyl-CoA hydratase / 3-hydroxybutyryl-CoA epimerase / enoyl-CoA isomerase: fadB.
  Acyl-carrier protein + Long-chain fatty acid <=> Long-chain acyl-[acyl-carrier protein]. ATP + Long-chain fatty acid + Acyl-carrier protein <=> AMP + Diphosphate + Long-chain acyl-[acyl-carrier protein] (R01406, EC 6.2.1.20). Catalysed by acyl-[acyl-carrier-protein]-phospholipid O-acyltransferase / long-chain-fatty-acid--[acyl-carrier-protein] ligase: aas (QRD42_00890).
  cis,cis-3,6-Dodecadienoyl-CoA <=> trans,cis-Lauro-2,6-dienoyl-CoA (R04756, EC 5.3.3.8). Catalysed by 3-hydroxyacyl-CoA dehydrogenase / enoyl-CoA hydratase / 3-hydroxybutyryl-CoA epimerase / enoyl-CoA isomerase: fadB.
  Primary alcohol <=> Aldehyde. Primary alcohol + NAD+ <=> Aldehyde + NADH + H+ (R00623, EC 1.1.1.1). Catalysed by S-(hydroxymethyl)glutathione dehydrogenase / alcohol dehydrogenase: QRD42_15040; acetaldehyde dehydrogenase / alcohol dehydrogenase: adhE (QRD42_15550); alcohol dehydrogenase: fucO (QRD42_05265).

Modules complete in this genome:
  beta-Oxidation, acyl-CoA synthesis (M00086)
  beta-Oxidation (M00087)
